model_1 (rafaefarrukh/BSc_Thesis): Threonine and Lysine Metabolism
Organism: an organism or community that the file does not name
16 reactions and 22 genes.
The model file names no subsystems; reactions are grouped by the subsystem or pathway that their identifiers have in BiGG, VMH, KEGG or MetaCyc, so a group may be only a fragment of its pathway.

1. Aspartate kinase (ASPK), EC 2.7.2.4
   L-Aspartate + ATP <=> 4-Phospho-L-aspartate + ADP  (cytosol)
   Genes: BHNFPM_02084 or BHNFPM_03161 or BHNFPM_04293

2. Aspartate-semialdehyde dehydrogenase (ASAD), EC 1.2.1.11
   L-Aspartate 4-semialdehyde + NADP+ + Phosphate <=> 4-Phospho-L-aspartate + H+ + NADPH  (cytosol)
   Genes: BHNFPM_02083

3. L-allo-threonine dehydrogenase (ATHRDHr), EC 1.1.1.381
   L-Allo-threonine + NADP+ <=> L-2-Amino-3-oxobutanoate + H+ + NADPH  (cytosol)
   Genes: BHNFPM_02388 or BHNFPM_04011

4. Homoserine dehydrogenase (NADPH) (HSDy), EC 1.1.1.3
   L-Homoserine + NADP+ => L-Aspartate 4-semialdehyde + H+ + NADPH  (cytosol)
   Genes: BHNFPM_00561 or BHNFPM_03559 Closed in the default model.

5. Dihydrodipicolinate synthase (DHDPS)
   L-Aspartate 4-semialdehyde + Pyruvate => 2,3-Dihydrodipicolinate + 2 H2O + H+  (cytosol)
   Genes: BHNFPM_02085

6. Dihydrodipicolinate reductase (NADPH) (DHDPRy), EC 1.3.1.26
   2,3-Dihydrodipicolinate + H+ + NADPH => NADP+ + 2,3,4,5-Tetrahydrodipicolinate  (cytosol)
   Genes: BHNFPM_02692

7. Tetrahydrodipicolinate succinylase (THDPS), EC 2.3.1.117
   H2O + Succinyl-CoA + 2,3,4,5-Tetrahydrodipicolinate => CoA + N-Succinyl-2-L-amino-6-oxoheptanedioate  (cytosol)
   Genes: BHNFPM_03739

8. Succinyldiaminopimelate transaminase (SDPTA), EC 2.6.1.17
   2-Oxoglutarate + N-Succinyl-LL-2,6-diaminoheptanedioate <=> L-Glutamate + N-Succinyl-2-L-amino-6-oxoheptanedioate  (cytosol)
   Genes: BHNFPM_03752

9. Homoserine kinase (HSK), EC 2.7.1.39
   ATP + L-Homoserine => ADP + H+ + O-Phospho-L-homoserine  (cytosol)
   Genes: BHNFPM_00563

10. Threonine synthase (THRS), EC 4.2.3.1
   H2O + O-Phospho-L-homoserine => Phosphate + L-Threonine  (cytosol)
   Genes: BHNFPM_00562

11. Threonine aldolase (THRA), EC 4.1.2.48, 4.1.2.5
   L-Threonine => Acetaldehyde + Glycine  (cytosol)
   Genes: BHNFPM_01009

12. Succinyl-diaminopimelate desuccinylase (SDPDS), EC 3.5.1.18
   H2O + N-Succinyl-LL-2,6-diaminoheptanedioate => LL-2,6-Diaminoheptanedioate + Succinate  (cytosol)
   Genes: BHNFPM_02606 or BHNFPM_03300

13. Diaminopimelate epimerase (DAPE), EC 5.1.1.7
   LL-2,6-Diaminoheptanedioate <=> Meso-2,6-Diaminoheptanedioate  (cytosol)
   Genes: BHNFPM_02559

14. Diaminopimelate decarboxylase (DAPDC), EC 4.1.1.20
   Meso-2,6-Diaminoheptanedioate + H+ => CO2 + L-Lysine  (cytosol)
   Genes: BHNFPM_00770 or BHNFPM_00772 or BHNFPM_02771

15. Lysine decarboxylase (LYSDC), EC 4.1.1.18
   H+ + L-Lysine => 1,5-Diaminopentane + CO2  (cytosol)
   Genes: BHNFPM_00047

16. L-allo-Threonine Aldolase (THRA2)
   L-Allo-threonine => Acetaldehyde + Glycine  (cytosol)
   Genes: BHNFPM_01009